One subsystem of EMBL GEMs Acinetobacter johnsonii XBB1, a genome-scale metabolic model of Acinetobacter johnsonii XBB1: 7 reactions and 5 genes.
The model file names no subsystems; reactions are grouped by the subsystem or pathway that their identifiers have in BiGG, VMH, KEGG or MetaCyc, so a group may be only a fragment of its pathway.

- D-Glucose 6-phosphate <-> Beta D glucose 6 phosphate in the cytosol. Glucose 6 phosphate isomerase (EC 5.3.1.9), encoded by WP_058952417.1.
- 6-Phospho-D-gluconate + NADP+ -> CO2 + NADPH + D-Ribulose 5-phosphate in the cytosol. Phosphogluconate dehydrogenase (EC 1.1.1.44), no gene assigned.
- D-Ribulose 5-phosphate <-> D-Xylulose 5-phosphate in the cytosol. Ribulose 5-phosphate 3-epimerase (EC 5.1.3.1), encoded by WP_004694978.1.
- Alpha-D-Ribose 5-phosphate + D-Xylulose 5-phosphate <-> Glyceraldehyde 3-phosphate + Sedoheptulose 7-phosphate in the cytosol. Transketolase (EC 2.2.1.1), encoded by WP_058951841.1.
- Glyceraldehyde 3-phosphate + Sedoheptulose 7-phosphate <-> D-Erythrose 4-phosphate + D-Fructose 6-phosphate in the cytosol. Transaldolase (EC 2.2.1.2), encoded by WP_058951893.1.
- D-Erythrose 4-phosphate + D-Xylulose 5-phosphate <-> D-Fructose 6-phosphate + Glyceraldehyde 3-phosphate in the cytosol. Transketolase (EC 2.2.1.1), encoded by WP_058951841.1.
- Alpha-D-Ribose 5-phosphate <-> D-Ribulose 5-phosphate in the cytosol. Ribose-5-phosphate isomerase (EC 5.3.1.6), encoded by WP_004696685.1.

Subsystem: Pentose phosphate pathway